One subsystem of Path2Models BMID000000141512, a genome-scale metabolic model of Sphingopyxis alaskensis (strain DSM 13593 / LMG 18877 / RB2256): 3 reactions and 5 genes.
The model assigns no subsystems; reactions are grouped by the KEGG pathway of their KEGG reaction, so a group may be only a fragment of its pathway. Arrows are two-way because the pipeline did not curate directions.

- 4-maleylacetoacetate <-> 4-fumarylacetoacetate(2-) in the intracellular. 4-Maleylacetoacetate cis-trans-isomerase (EC 5.2.1.2), encoded by Sala_1376 or MetaCyc_GHHY_1390_MONOMER.
- H2O + 4-fumarylacetoacetate(2-) <-> H(+) + acetoacetate + fumarate(2-) in the intracellular. 4-fumarylacetoacetate fumarylhydrolase (EC 3.7.1.2), encoded by Sala_1124 or MetaCyc_GHHY_1131_MONOMER or MetaCyc_GHHY_2110_MONOMER.
- H(+) + 4-maleylacetoacetate <-> homogentisate + dioxygen in the intracellular. Homogentisate:oxygen 1,2-oxidoreductase (decyclizing) (EC 1.13.11.5), no gene assigned.

Subsystem: Styrene degradation